GCA_002925905.1 (dienerlab/2026_strain_course): guanosine deoxyribonucleotides de novo biosynthesis II
Organism: an organism or community that the file does not name
21 reactions and 7 genes.

1. ATP:2'-deoxy-5-hydroxymethylcytidine-5'-diphosphate phosphotransferase (rxn00107_c0), EC 2.7.4.6
   ATP + 2'-Deoxy-5-hydroxymethylcytidine-5'-diphosphate ⇌ ADP + 2'-Deoxy-5-hydroxymethylcytidine-5'-triphosphate  (cytosol)
   Genes: PRDB01000010_1_153 or PRDB01000014_1_64

2. ATP:UDP phosphotransferase (rxn00117_c0), EC 2.7.4.6
   ATP + UDP ⇌ ADP + UTP  (cytosol)
   Genes: PRDB01000010_1_153 or PRDB01000014_1_64

3. Anaerobic Uridine desoxribonucleotide-triphosphate reductase (rxn90016_c0), EC 1.1.98.6
   H+ + UTP + Formate → H2O + CO2 + dUTP  (cytosol)
   Genes: PRDB01000001_1_733

4. ATP:dUDP phosphotransferase (rxn01678_c0), EC 2.7.4.6
   ATP + dUDP ⇌ ADP + dUTP  (cytosol)
   Genes: PRDB01000010_1_153 or PRDB01000014_1_64

5. ATP:GDP phosphotransferase (rxn00237_c0), EC 2.7.4.6
   ATP + GDP ⇌ ADP + GTP  (cytosol)
   Genes: PRDB01000010_1_153 or PRDB01000014_1_64

6. ATP:nucleoside-diphosphate phosphotransferase (rxn00238_c0), EC 2.7.4.6
   ATP + NDP ⇌ ADP + NTP  (cytosol)
   Genes: PRDB01000010_1_153 or PRDB01000014_1_64

7. ATP:CDP phosphotransferase (rxn00409_c0), EC 2.7.4.6
   ATP + CDP ⇌ ADP + CTP  (cytosol)
   Genes: PRDB01000010_1_153 or PRDB01000014_1_64

8. Anaerobic Cytosine desoxribonucleotide-triphosphate reductase (rxn90014_c0), EC 1.1.98.6
   H+ + Formate + CTP → H2O + CO2 + dCTP  (cytosol)
   Genes: PRDB01000001_1_733

9. ATP:dCDP phosphotransferase (rxn01673_c0), EC 2.7.4.6
   ATP + dCDP ⇌ ADP + dCTP  (cytosol)
   Genes: PRDB01000010_1_153 or PRDB01000014_1_64

10. ATP:IDP phosphotransferase (rxn00515_c0), EC 2.7.4.6
   ATP + IDP ⇌ ADP + ITP  (cytosol)
   Genes: PRDB01000010_1_153 or PRDB01000014_1_64

11. ATP:dTDP phosphotransferase (rxn01512_c0), EC 2.7.4.6
   ATP + dTDP ⇌ ADP + TTP  (cytosol)
   Genes: PRDB01000010_1_153 or PRDB01000014_1_64

12. ATP:dIDP phosphotransferase (rxn02517_c0), EC 2.7.4.6
   ATP + dIDP ⇌ ADP + dITP  (cytosol)
   Genes: PRDB01000010_1_153 or PRDB01000014_1_64

13. Anaerobic Adenosine desoxribonucleotide-triphosphate reductase (rxn90013_c0), EC 1.1.98.6
   H+ + ATP + Formate → H2O + CO2 + dATP  (cytosol)
   Genes: PRDB01000001_1_733

14. ATP:dADP phosphotransferase (rxn00839_c0), EC 2.7.4.6
   ATP + dADP ⇌ ADP + dATP  (cytosol)
   Genes: PRDB01000010_1_153 or PRDB01000014_1_64

15. Anaerobic Guanine desoxribonucleotide-triphosphate reductase (rxn90015_c0), EC 1.1.98.6
   H+ + Formate + GTP → H2O + CO2 + dGTP  (cytosol)
   Genes: PRDB01000001_1_733

16. ATP:dGDP phosphotransferase (rxn01353_c0), EC 2.7.4.6
   ATP + dGDP ⇌ ADP + dGTP  (cytosol)
   Genes: PRDB01000010_1_153 or PRDB01000014_1_64

17. 2'-Deoxyadenosine 5'-diphosphate:oxidized-thioredoxin 2'-oxidoreductase (rxn05231_c0), EC 1.17.4.1
   ADP + trdrd → H2O + dADP + trdox  (cytosol)
   Genes: (PRDB01000005_1_54 or PRDB01000009_1_139) and (PRDB01000005_1_55 or PRDB01000009_1_140)

18. 2'-Deoxyribonucleoside diphosphate:oxidized-thioredoxin 2'-oxidoreductase (rxn06641_c0), EC 1.17.4.1
   H2O + trdox + 2'-Deoxyribonucleoside diphosphate ⇌ trdrd + Ribonucleoside diphosphate  (cytosol)
   Genes: (PRDB01000005_1_54 or PRDB01000009_1_139) and (PRDB01000005_1_55 or PRDB01000009_1_140)

19. 2'-Deoxyguanosine 5'-diphosphate:oxidized-thioredoxin 2'-oxidoreductase (rxn05233_c0), EC 1.17.4.1
   GDP + trdrd → H2O + dGDP + trdox  (cytosol)
   Genes: (PRDB01000005_1_54 or PRDB01000009_1_139) and (PRDB01000005_1_55 or PRDB01000009_1_140)

20. 2'-Deoxyuridine 5'-diphosphate:oxidized-thioredoxin 2'-oxidoreductase (rxn06075_c0), EC 1.17.4.1
   UDP + trdrd → H2O + dUDP + trdox  (cytosol)
   Genes: (PRDB01000005_1_54 or PRDB01000009_1_139) and (PRDB01000005_1_55 or PRDB01000009_1_140)

21. 2'-Deoxycytidine diphosphate:oxidized-thioredoxin 2'-oxidoreductase (rxn06076_c0), EC 1.17.4.1
   CDP + trdrd → H2O + dCDP + trdox  (cytosol)
   Genes: (PRDB01000005_1_54 or PRDB01000009_1_139) and (PRDB01000005_1_55 or PRDB01000009_1_140)